Nucleotide salvage pathway in Bacillus atrophaeus ATCC 49822-1
Subsystem of AGORA 1.03 Bacillus atrophaeus ATCC 49822-1, a genome-scale metabolic model of Bacillus atrophaeus ATCC 49822-1. It holds 4 reactions and 4 genes.

1. Adenine Phosphoribosyltransferase, EC 2.4.2.7, 2.4.2.8
   Adenine + 5-Phospho-alpha-D-ribose 1-diphosphate -> AMP + Diphosphate  (cytosol)
   Genes: g.3133.peg.248

2. Guanine Phosphoribosyltransferase, EC 2.4.2.22, 2.4.2.7, 2.4.2.8
   Guanine + 5-Phospho-alpha-D-ribose 1-diphosphate -> GMP + Diphosphate  (cytosol)
   Genes: g.3133.peg.3185

3. Hypoxanthine Phosphoribosyltransferase (Hypoxanthine), EC 2.4.2.8
   Hypoxanthine + 5-Phospho-alpha-D-ribose 1-diphosphate -> IMP + Diphosphate  (cytosol)
   Genes: g.3133.peg.3185

4. uracil phosphoribosyltransferase, EC 2.4.2.9
   5-Phospho-alpha-D-ribose 1-diphosphate + uracil -> Diphosphate + UMP  (cytosol)
   Genes: (g.3133.peg.4258 or g.3133.peg.1830) and g.3133.peg.1830

Genes: g.3133.peg.248, g.3133.peg.3185, g.3133.peg.4258, g.3133.peg.1830